A KEGG organism pathway
Organism: Pseudomonas sp. Os17 (Prokaryotes > Bacteria > other Gammaproteobacteria > Pseudomonas)
Projected from a reference pathway through KEGG orthologs, so not all of it need apply to this organism.

Reaction sequence 1:
(1) beta-D-Glucose 6-phosphate => D-Glucono-1,5-lactone 6-phosphate. beta-D-Glucose 6-phosphate + NADP+ <=> D-Glucono-1,5-lactone 6-phosphate + NADPH + H+ (R02736, EC 1.1.1.363, 1.1.1.49). Catalysed by glucose-6-phosphate 1-dehydrogenase: POS17_3148, zwf-1 (POS17_4677). Alternatively: beta-D-Glucose 6-phosphate + NAD+ <=> D-Glucono-1,5-lactone 6-phosphate + NADH + H+ (R10907, EC 1.1.1.363). Catalysed by glucose-6-phosphate 1-dehydrogenase: POS17_3148, zwf-1.
(2) D-Glucono-1,5-lactone 6-phosphate => 6-Phospho-D-gluconate. D-Glucono-1,5-lactone 6-phosphate + H2O <=> 6-Phospho-D-gluconate (R02035, EC 3.1.1.31). Catalysed by 6-phosphogluconolactonase: POS17_4676; 6-phosphogluconolactonase: pggL (POS17_2794).
(3) 6-Phospho-D-gluconate => D-Ribulose 5-phosphate. 6-Phospho-D-gluconate + NADP+ <=> D-Ribulose 5-phosphate + CO2 + NADPH + H+ (R01528, EC 1.1.1.44). Catalysed by 6-phosphogluconate dehydrogenase: POS17_3149. Alternatively: 6-Phospho-D-gluconate + NAD+ <=> D-Ribulose 5-phosphate + CO2 + NADH + H+ (R10221, EC 1.1.1.343). Catalysed by 6-phosphogluconate dehydrogenase: POS17_3149.
(4) D-Ribulose 5-phosphate <=> D-Xylulose 5-phosphate (R01529, EC 5.1.3.1). Catalysed by ribulose-phosphate 3-epimerase: POS17_5566.
(5) From the product of step 3: D-Ribulose 5-phosphate <=> D-Ribose 5-phosphate. D-Ribose 5-phosphate <=> D-Ribulose 5-phosphate (R01056, EC 5.3.1.6). Catalysed by ribose 5-phosphate isomerase A: POS17_5850.
(6) D-Ribose 5-phosphate + D-Xylulose 5-phosphate <=> Sedoheptulose 7-phosphate + D-Glyceraldehyde 3-phosphate. Sedoheptulose 7-phosphate + D-Glyceraldehyde 3-phosphate <=> D-Ribose 5-phosphate + D-Xylulose 5-phosphate (R01641, EC 2.2.1.1). Catalysed by transketolase: POS17_5722.
(7) Sedoheptulose 7-phosphate + D-Glyceraldehyde 3-phosphate <=> D-Erythrose 4-phosphate + D-Fructose 6-phosphate (R08575, EC 2.2.1.2). Catalysed by transaldolase: talB (POS17_1997).
(8) D-Erythrose 4-phosphate + D-Xylulose 5-phosphate <=> D-Fructose 6-phosphate + D-Glyceraldehyde 3-phosphate. D-Fructose 6-phosphate + D-Glyceraldehyde 3-phosphate <=> D-Erythrose 4-phosphate + D-Xylulose 5-phosphate (R01067, EC 2.2.1.1). Catalysed by transketolase: POS17_5722.
(9) D-Fructose 6-phosphate <=> alpha-D-Glucose 6-phosphate. alpha-D-Glucose 6-phosphate <=> D-Fructose 6-phosphate (R13199, EC 5.3.1.9). Catalysed by glucose-6-phosphate isomerase: pgi (POS17_5246).
(10) alpha-D-Glucose 6-phosphate <=> beta-D-Glucose 6-phosphate (R02739, EC 5.3.1.9). Catalysed by glucose-6-phosphate isomerase: pgi.

Reaction sequence 2:
(1) Acetyl-CoA + Oxaloacetate <=> Citrate. Citrate + CoA <=> Acetyl-CoA + H2O + Oxaloacetate (R00351, EC 2.3.3.1, 2.3.3.5). Catalysed by citrate synthase: gltA (POS17_1734); 2-methylcitrate synthase: POS17_1869.
(2) Citrate => Isocitrate. Citrate <=> cis-Aconitate + H2O (R01325, EC 4.2.1.3). Catalysed by aconitate hydratase: acnA (POS17_1950); aconitate hydratase 2 / 2-methylisocitrate dehydratase: POS17_2640. Then: Isocitrate <=> cis-Aconitate + H2O (R01900, EC 4.2.1.3). Catalysed by aconitate hydratase: acnA; aconitate hydratase 2 / 2-methylisocitrate dehydratase: POS17_2640. Alternatively: Citrate <=> Isocitrate (R01324, EC 4.2.1.3). Catalysed by aconitate hydratase: acnA; aconitate hydratase 2 / 2-methylisocitrate dehydratase: POS17_2640.
(3) Isocitrate => 2-Oxoglutarate. Isocitrate + NADP+ <=> Oxalosuccinate + NADPH + H+ (R01899, EC 1.1.1.42). Catalysed by isocitrate dehydrogenase: icd_1 (POS17_4008), icd (POS17_4009). Then: Oxalosuccinate <=> 2-Oxoglutarate + CO2 (R00268, EC 1.1.1.42). Catalysed by isocitrate dehydrogenase: icd_1, icd. Alternatively: Isocitrate + NADP+ <=> 2-Oxoglutarate + CO2 + NADPH + H+ (R00267, EC 1.1.1.42). Catalysed by isocitrate dehydrogenase: icd_1, icd.
(4) 2-Oxoglutarate + Enzyme N6-(lipoyl)lysine => [Dihydrolipoyllysine-residue succinyltransferase] S-succinyldihydrolipoyllysine. 2-Oxoglutarate + Thiamin diphosphate <=> 3-Carboxy-1-hydroxypropyl-ThPP + CO2 (R00621, EC 1.2.4.2). Catalysed by 2-oxoglutarate dehydrogenase E1 component: sucA (POS17_1739). Then: 3-Carboxy-1-hydroxypropyl-ThPP + Enzyme N6-(lipoyl)lysine <=> [Dihydrolipoyllysine-residue succinyltransferase] S-succinyldihydrolipoyllysine + Thiamin diphosphate (R03316, EC 1.2.4.2). Catalysed by 2-oxoglutarate dehydrogenase E1 component: sucA. Alternatively: 2-Oxoglutarate + Enzyme N6-(lipoyl)lysine <=> [Dihydrolipoyllysine-residue succinyltransferase] S-succinyldihydrolipoyllysine + CO2 (R01700, EC 1.2.4.2). Catalysed by 2-oxoglutarate dehydrogenase E1 component: sucA.
(5) [Dihydrolipoyllysine-residue succinyltransferase] S-succinyldihydrolipoyllysine => Succinyl-CoA + Enzyme N6-(dihydrolipoyl)lysine. Succinyl-CoA + Enzyme N6-(dihydrolipoyl)lysine <=> CoA + [Dihydrolipoyllysine-residue succinyltransferase] S-succinyldihydrolipoyllysine (R02570, EC 2.3.1.61). Catalysed by 2-oxoglutarate dehydrogenase E2 component (dihydrolipoamide succinyltransferase): POS17_1740.
(6) Enzyme N6-(dihydrolipoyl)lysine => Enzyme N6-(lipoyl)lysine. Enzyme N6-(dihydrolipoyl)lysine + NAD+ <=> Enzyme N6-(lipoyl)lysine + NADH + H+ (R07618, EC 1.8.1.4). Catalysed by dihydrolipoyl dehydrogenase: lpdA_2 (POS17_0273), lpdA_1 (POS17_1741), POS17_2533.
(7) Succinyl-CoA <=> Succinate. ATP + Succinate + CoA <=> ADP + Orthophosphate + Succinyl-CoA (R00405, EC 6.2.1.5). Catalysed by succinyl-CoA synthetase alpha subunit: POS17_1743; succinyl-CoA synthetase beta subunit: sucC (POS17_1742). Alternatively: Succinyl-CoA + Acetate <=> Acetyl-CoA + Succinate (R10343, EC 2.8.3.18). Catalysed by succinyl-CoA:acetate CoA-transferase: POS17_0119.
(8) Succinate <=> Fumarate. Quinone + Succinate <=> Hydroquinone + Fumarate (R02164, EC 1.3.5.1). Catalysed by succinate dehydrogenase flavoprotein subunit: sdhA (POS17_1737); succinate dehydrogenase iron-sulfur subunit: sdhB (POS17_1738); succinate dehydrogenase cytochrome b subunit: POS17_1735; succinate dehydrogenase membrane anchor subunit: POS17_1736.
(9) Fumarate <=> (S)-Malate. (S)-Malate <=> Fumarate + H2O (R01082, EC 4.2.1.2). Catalysed by fumarate hydratase, class I: POS17_4778; fumarate hydratase, class II: fumC (POS17_0913), fumC_2 (POS17_2085), POS17_4404.
(10) (S)-Malate => Oxaloacetate. (S)-Malate + Quinone <=> Oxaloacetate + Hydroquinone (R00361, EC 1.1.5.4). Catalysed by malate dehydrogenase (quinone): POS17_2419, POS17_5097.

Reaction sequence 3:
(1) Oxaloacetate + Propanoyl-CoA <=> 2-Methylcitrate. 2-Methylcitrate + CoA <=> Propanoyl-CoA + Oxaloacetate + H2O (R00931, EC 2.3.3.5). Catalysed by 2-methylcitrate synthase: POS17_1869.
(2) 2-Methylcitrate => 2-Methyl-trans-aconitate. 2-Methylcitrate <=> 2-Methyl-trans-aconitate + H2O (R11263, EC 4.2.1.117). Catalysed by 2-methylcitrate dehydratase (2-methyl-trans-aconitate forming): POS17_1870.
(3) 2-Methyl-trans-aconitate <=> (Z)-But-2-ene-1,2,3-tricarboxylate (R11264, EC 5.3.3.-). Catalysed by 2-methylaconitate isomerase: prpF (POS17_1871).
* Alternative to steps 2-3: 2-Methylcitrate => (Z)-But-2-ene-1,2,3-tricarboxylate. 2-Methylcitrate <=> (Z)-But-2-ene-1,2,3-tricarboxylate + H2O (R04424, EC 4.2.1.79). Catalysed by 2-methylcitrate dehydratase: prpD (POS17_1872).
(4) (Z)-But-2-ene-1,2,3-tricarboxylate <=> (2S,3R)-3-Hydroxybutane-1,2,3-tricarboxylate. (2S,3R)-3-Hydroxybutane-1,2,3-tricarboxylate <=> (Z)-But-2-ene-1,2,3-tricarboxylate + H2O (R04425, EC 4.2.1.99). Catalysed by aconitate hydratase 2 / 2-methylisocitrate dehydratase: POS17_2640; aconitate hydratase A / 2-methylisocitrate dehydratase: acnA.
(5) (2S,3R)-3-Hydroxybutane-1,2,3-tricarboxylate <=> Succinate. (2S,3R)-3-Hydroxybutane-1,2,3-tricarboxylate <=> Pyruvate + Succinate (R00409, EC 4.1.3.30). Catalysed by isocitrate/methylisocitrate lyase: POS17_4017; methylisocitrate lyase: POS17_1868.
(6) Succinate <=> Fumarate. Reaction R02164 (sdhA, sdhB, POS17_1735, POS17_1736), as in step 8 of reaction sequence 2.
(7) Fumarate <=> (S)-Malate. Reaction R01082 (POS17_4778, fumC, fumC_2, POS17_4404), as in step 9 of reaction sequence 2.
(8) (S)-Malate => Oxaloacetate. Reaction R00361 (POS17_2419, POS17_5097), as in step 10 of reaction sequence 2.

Reaction sequence 4:
(1) Glycerone phosphate <=> D-Glyceraldehyde 3-phosphate. D-Glyceraldehyde 3-phosphate <=> Glycerone phosphate (R01015, EC 5.3.1.1). Catalysed by triosephosphate isomerase (TIM): tpiA (POS17_0840).
(2) D-Glyceraldehyde 3-phosphate <=> 3-Phospho-D-glyceroyl phosphate. D-Glyceraldehyde 3-phosphate + Orthophosphate + NAD+ <=> 3-Phospho-D-glyceroyl phosphate + NADH + H+ (R01061, EC 1.2.1.12). Catalysed by glyceraldehyde 3-phosphate dehydrogenase (phosphorylating): POS17_1978, POS17_4690.
(3) 3-Phospho-D-glyceroyl phosphate <=> 3-Phospho-D-glycerate. ATP + 3-Phospho-D-glycerate <=> ADP + 3-Phospho-D-glyceroyl phosphate (R01512, EC 2.7.2.3). Catalysed by phosphoglycerate kinase: pgk (POS17_5720).
(4) 3-Phospho-D-glycerate <=> 2-Phospho-D-glycerate. 2-Phospho-D-glycerate <=> 3-Phospho-D-glycerate (R01518, EC 5.4.2.12). Catalysed by 2,3-bisphosphoglycerate-independent phosphoglycerate mutase: POS17_0366.
(5) 2-Phospho-D-glycerate <=> Phosphoenolpyruvate. 2-Phospho-D-glycerate <=> Phosphoenolpyruvate + H2O (R00658, EC 4.2.1.11). Catalysed by enolase 1/2/3: eno (POS17_1201).
(6) Phosphoenolpyruvate => Pyruvate. ATP + Pyruvate <=> ADP + Phosphoenolpyruvate (R00200, EC 2.7.1.40). Catalysed by pyruvate kinase: POS17_1718, POS17_4773.

Reaction sequence 5:
(1) beta-D-Glucose 6-phosphate => D-Glucono-1,5-lactone 6-phosphate. Reaction R02736 (POS17_3148, zwf-1), as in step 1 of reaction sequence 1.
(2) D-Glucono-1,5-lactone 6-phosphate => 6-Phospho-D-gluconate. Reaction R02035 (POS17_4676, pggL), as in step 2 of reaction sequence 1.
(3) 6-Phospho-D-gluconate => 2-Dehydro-3-deoxy-6-phospho-D-gluconate. 6-Phospho-D-gluconate <=> 2-Dehydro-3-deoxy-6-phospho-D-gluconate + H2O (R02036, EC 4.2.1.12). Catalysed by phosphogluconate dehydratase: POS17_4689.
(4) 2-Dehydro-3-deoxy-6-phospho-D-gluconate <=> D-Glyceraldehyde 3-phosphate + Pyruvate (R05605, EC 4.1.2.14). Catalysed by 2-dehydro-3-deoxyphosphogluconate aldolase / (4S)-4-hydroxy-2-oxoglutarate aldolase: POS17_4675.

Reaction sequence 6:
(1) Glycine + Lipoylprotein <=> [Protein]-S8-aminomethyldihydrolipoyllysine + CO2 (R03425, EC 1.4.4.2). Catalysed by glycine cleavage system P protein (glycine dehydrogenase): POS17_4707, gcvP (POS17_5902).
(2) [Protein]-S8-aminomethyldihydrolipoyllysine + Tetrahydrofolate <=> Dihydrolipoylprotein + 5,10-Methylenetetrahydrofolate + Ammonia (R04125, EC 2.1.2.10). Catalysed by glycine cleavage system T protein (aminomethyltransferase): POS17_4709, gcvT (POS17_5905).
(3) Dihydrolipoylprotein => Lipoylprotein. Dihydrolipoylprotein + NAD+ <=> Lipoylprotein + NADH + H+ (R03815, EC 1.8.1.4). Catalysed by dihydrolipoyl dehydrogenase: lpdA_2, lpdA_1, POS17_2533.
(4) From the substrate of step 2: Glycine + Tetrahydrofolate => Ammonia + 5,10-Methylenetetrahydrofolate. Glycine + Tetrahydrofolate + NAD+ <=> 5,10-Methylenetetrahydrofolate + Ammonia + CO2 + NADH + H+ (R01221, EC 1.4.1.27). Catalysed by glycine cleavage system P protein (glycine dehydrogenase): POS17_4707, gcvP; dihydrolipoyl dehydrogenase: lpdA_2, lpdA_1, POS17_2533; glycine cleavage system T protein (aminomethyltransferase): POS17_4709, gcvT; glycine cleavage system H protein: gcvH2 (POS17_4706), POS17_5904.

Reaction sequence 7:
(1) 3-Phospho-D-glycerate => 3-Phosphonooxypyruvate. 3-Phospho-D-glycerate + NAD+ <=> 3-Phosphonooxypyruvate + NADH + H+ (R01513, EC 1.1.1.95). Catalysed by D-3-phosphoglycerate dehydrogenase / 2-oxoglutarate reductase: serA (POS17_5855).
(2) 3-Phosphonooxypyruvate => O-Phospho-L-serine. O-Phospho-L-serine + 2-Oxoglutarate <=> 3-Phosphonooxypyruvate + L-Glutamate (R04173, EC 2.6.1.52). Catalysed by phosphoserine aminotransferase: serC (POS17_4389).
(3) O-Phospho-L-serine => L-Serine. O-Phospho-L-serine + H2O <=> L-Serine + Orthophosphate (R00582, EC 3.1.3.3). Catalysed by phosphoserine phosphatase: POS17_0544; phosphoserine / homoserine phosphotransferase: thrH (POS17_1862).

Reaction sequence 8:
(1) L-Serine => O-Acetyl-L-serine. L-Serine + Acetyl-CoA <=> O-Acetyl-L-serine + CoA (R00586, EC 2.3.1.30). Catalysed by serine O-acetyltransferase: POS17_0261, POS17_4946.
(2) O-Acetyl-L-serine + Hydrogen sulfide => L-Cysteine. O-Acetyl-L-serine + Hydrogen sulfide <=> L-Cysteine + Acetate (R00897, EC 2.5.1.47). Catalysed by cysteine synthase: POS17_1307, POS17_1530.

Reaction sequence 9 (genes listed for only part of it):
(1) CO2 + D-Ribulose 1,5-bisphosphate => 3-Phospho-D-glycerate. Reaction R00024. No gene is listed for this step.
(2) 3-Phospho-D-glycerate <=> 3-Phospho-D-glyceroyl phosphate. Reaction R01512 (pgk), as in step 3 of reaction sequence 4.
(3) 3-Phospho-D-glyceroyl phosphate <=> D-Glyceraldehyde 3-phosphate. Reaction R01061 (POS17_1978, POS17_4690), as in step 2 of reaction sequence 4.
(4) D-Glyceraldehyde 3-phosphate <=> Glycerone phosphate. Reaction R01015 (tpiA), as in step 1 of reaction sequence 4.
(5) D-Glyceraldehyde 3-phosphate + Glycerone phosphate <=> D-Fructose 1,6-bisphosphate. D-Fructose 1,6-bisphosphate <=> Glycerone phosphate + D-Glyceraldehyde 3-phosphate (R01068, EC 4.1.2.13). Catalysed by fructose-bisphosphate aldolase, class II: POS17_5717.
(6) D-Fructose 1,6-bisphosphate => D-Fructose 6-phosphate. D-Fructose 1,6-bisphosphate + H2O <=> D-Fructose 6-phosphate + Orthophosphate (R00762, EC 3.1.3.11). Catalysed by fructose-1,6-bisphosphatase I: POS17_0384.
(7) D-Fructose 6-phosphate + D-Glyceraldehyde 3-phosphate <=> D-Erythrose 4-phosphate + D-Xylulose 5-phosphate. Reaction R01067 (POS17_5722), as in step 8 of reaction sequence 1.
(8) D-Erythrose 4-phosphate + Glycerone phosphate => Sedoheptulose 1,7-bisphosphate. Sedoheptulose 1,7-bisphosphate <=> Glycerone phosphate + D-Erythrose 4-phosphate (R01829, EC 4.1.2.13). Catalysed by fructose-bisphosphate aldolase, class II: POS17_5717.
(9) From the product of step 7: D-Erythrose 4-phosphate + D-Fructose 6-phosphate <=> Sedoheptulose 7-phosphate + D-Glyceraldehyde 3-phosphate. Reaction R08575 (talB), as in step 7 of reaction sequence 1.
(10) From the product of step 8: Sedoheptulose 1,7-bisphosphate => Sedoheptulose 7-phosphate. Reaction R01845. No gene is listed for this step.
(11) Sedoheptulose 7-phosphate + D-Glyceraldehyde 3-phosphate <=> D-Ribose 5-phosphate + D-Xylulose 5-phosphate. Reaction R01641 (POS17_5722), as in step 6 of reaction sequence 1.
(12) D-Ribose 5-phosphate <=> D-Ribulose 5-phosphate. Reaction R01056 (POS17_5850), as in step 5 of reaction sequence 1.
(13) From the product of step 11: D-Xylulose 5-phosphate <=> D-Ribulose 5-phosphate. Reaction R01529 (POS17_5566), as in step 4 of reaction sequence 1.
(14) D-Ribulose 5-phosphate => D-Ribulose 1,5-bisphosphate. Reaction R01523. No gene is listed for this step.

Reaction sequence 10 (genes listed for only part of it):
(1) Glycine => L-Serine. 5,10-Methylenetetrahydrofolate + Glycine + H2O <=> Tetrahydrofolate + L-Serine (R00945, EC 2.1.2.1). Catalysed by glycine hydroxymethyltransferase: glyA_1 (POS17_5011), glyA (POS17_5310), glyA1 (POS17_5663).
(2) L-Serine => Hydroxypyruvate. Reaction R00588. No gene is listed for this step.
(3) Hydroxypyruvate => D-Glycerate. D-Glycerate + NAD+ <=> Hydroxypyruvate + NADH + H+ (R01388, EC 1.1.1.29). Catalysed by glycerate dehydrogenase: hprA (POS17_5084).
(4) D-Glycerate => 2-Phospho-D-glycerate. D-Glycerate + ATP <=> 2-Phospho-D-glycerate + ADP (R08572, EC 2.7.1.165). Catalysed by glycerate 2-kinase: POS17_1719.
(5) 2-Phospho-D-glycerate <=> Phosphoenolpyruvate. Reaction R00658 (eno), as in step 5 of reaction sequence 4.
(6) Phosphoenolpyruvate => Oxaloacetate. Orthophosphate + Oxaloacetate <=> H2O + Phosphoenolpyruvate + CO2 (R00345, EC 4.1.1.31). Catalysed by phosphoenolpyruvate carboxylase: POS17_1151.
(7) Oxaloacetate <=> (S)-Malate. Reaction R00342. No gene is listed for this step.
(8) (S)-Malate => L-Malyl-CoA. Reaction R01256. No gene is listed for this step.
(9) L-Malyl-CoA <=> Glyoxylate. Reaction R00473. No gene is listed for this step.
(10) Glyoxylate => Glycine. Reaction R00588. No gene is listed for this step.

Reaction sequence 11 (genes listed for only part of it):
(1) Acetyl-CoA + Oxaloacetate <=> Citrate. Reaction R00351 (gltA, POS17_1869), as in step 1 of reaction sequence 2.
(2) Citrate => cis-Aconitate. Reaction R01325 (acnA, POS17_2640), as in step 2 of reaction sequence 2.
(3) cis-Aconitate => Isocitrate. Reaction R01900 (acnA, POS17_2640), as in step 2 of reaction sequence 2.
(4) Isocitrate => Glyoxylate. Isocitrate <=> Succinate + Glyoxylate (R00479, EC 4.1.3.1). Catalysed by isocitrate/methylisocitrate lyase: POS17_4017.
(5) Acetyl-CoA + Glyoxylate <=> (S)-Malate. (S)-Malate + CoA <=> Acetyl-CoA + H2O + Glyoxylate (R00472, EC 2.3.3.9). Catalysed by malate synthase: POS17_5630.
(6) (S)-Malate <=> Oxaloacetate. Reaction R00342. No gene is listed for this step.

Further reactions:
* Acetyl-CoA => Malonyl-CoA. ATP + Acetyl-CoA + HCO3- <=> ADP + Orthophosphate + Malonyl-CoA (R00742, EC 6.4.1.2). Catalysed by acetyl-CoA carboxylase, biotin carboxylase subunit: POS17_0663, accC (POS17_4618); acetyl-CoA carboxylase carboxyl transferase subunit alpha: accA (POS17_1196); acetyl-CoA carboxylase carboxyl transferase subunit beta: accD (POS17_2036); acetyl-CoA carboxylase biotin carboxyl carrier protein: POS17_0664, POS17_4619.
* 3-Hydroxypropionyl-CoA => Propenoyl-CoA. 3-Hydroxypropionyl-CoA <=> Propenoyl-CoA + H2O (R03045, EC 4.2.1.17). Catalysed by 3-hydroxyacyl-CoA dehydrogenase / enoyl-CoA hydratase / 3-hydroxybutyryl-CoA epimerase: POS17_1846; 3-hydroxyacyl-CoA dehydrogenase / enoyl-CoA hydratase / 3-hydroxybutyryl-CoA epimerase / enoyl-CoA isomerase: fadB (POS17_1962).
* Crotonoyl-CoA <=> (S)-3-Hydroxybutanoyl-CoA. (S)-3-Hydroxybutanoyl-CoA <=> Crotonoyl-CoA + H2O (R03026, EC 4.2.1.17). Catalysed by 3-hydroxyacyl-CoA dehydrogenase / enoyl-CoA hydratase / 3-hydroxybutyryl-CoA epimerase: POS17_1846; 3-hydroxyacyl-CoA dehydrogenase / enoyl-CoA hydratase / 3-hydroxybutyryl-CoA epimerase / enoyl-CoA isomerase: fadB.
* (S)-3-Hydroxybutanoyl-CoA <=> Acetoacetyl-CoA. (S)-3-Hydroxybutanoyl-CoA + NAD+ <=> Acetoacetyl-CoA + NADH + H+ (R01975, EC 1.1.1.35). Catalysed by 3-hydroxyacyl-CoA dehydrogenase / enoyl-CoA hydratase / 3-hydroxybutyryl-CoA epimerase: POS17_1846; 3-hydroxyacyl-CoA dehydrogenase / enoyl-CoA hydratase / 3-hydroxybutyryl-CoA epimerase / enoyl-CoA isomerase: fadB.
* Acetoacetyl-CoA <=> Acetyl-CoA. 2 Acetyl-CoA <=> CoA + Acetoacetyl-CoA (R00238, EC 2.3.1.9). Catalysed by acetyl-CoA C-acetyltransferase: POS17_0697, POS17_1845, POS17_2305, POS17_2909, POS17_3071, POS17_3610, POS17_3796, POS17_5249.
* Pyruvate => Phosphoenolpyruvate. ATP + Pyruvate + H2O <=> AMP + Phosphoenolpyruvate + Orthophosphate (R00199, EC 2.7.9.2). Catalysed by pyruvate, water dikinase: ppsA (POS17_1877).
* (R)-3-Hydroxybutanoyl-CoA <=> Crotonoyl-CoA. (R)-3-Hydroxybutanoyl-CoA <=> Crotonoyl-CoA + H2O (R03027, EC 4.2.1.55). Catalysed by 3-hydroxybutyryl-CoA dehydratase: POS17_4668.
* Pyruvate => Oxaloacetate. ATP + Pyruvate + HCO3- <=> ADP + Orthophosphate + Oxaloacetate (R00344, EC 6.4.1.1). Catalysed by pyruvate carboxylase subunit A: POS17_6119; pyruvate carboxylase subunit B: POS17_6118.
* alpha-D-Glucose => alpha-D-Glucose 6-phosphate. ATP + alpha-D-Glucose <=> ADP + alpha-D-Glucose 6-phosphate (R01786, EC 2.7.1.2). Catalysed by glucokinase: glk (POS17_4688).
* Hydrogen peroxide => Oxygen. 2 Hydrogen peroxide <=> Oxygen + 2 H2O (R00009, EC 1.11.1.6). Catalysed by catalase: katE (POS17_0078), katB (POS17_5321), katA (POS17_5503).
* Acetyl phosphate <=> Acetyl-CoA. Acetyl-CoA + Orthophosphate <=> CoA + Acetyl phosphate (R00230, EC 2.3.1.8). Catalysed by phosphate acetyltransferase: POS17_0944.
* Acetate => Acetyl-CoA. ATP + Acetate + CoA <=> AMP + Diphosphate + Acetyl-CoA (R00235, EC 6.2.1.1). Catalysed by acetyl-CoA synthetase: POS17_3073, acsA2 (POS17_4588), acsA_2 (POS17_5247).
* 10-Formyltetrahydrofolate => 5,10-Methenyltetrahydrofolate. 5,10-Methenyltetrahydrofolate + H2O <=> 10-Formyltetrahydrofolate + H+ (R01655, EC 3.5.4.9). Catalysed by methylenetetrahydrofolate dehydrogenase (NADP+) / methenyltetrahydrofolate cyclohydrolase: folD (POS17_4090).
* 5,10-Methenyltetrahydrofolate => 5,10-Methylenetetrahydrofolate. 5,10-Methylenetetrahydrofolate + NADP+ <=> 5,10-Methenyltetrahydrofolate + NADPH (R01220, EC 1.5.1.5). Catalysed by methylenetetrahydrofolate dehydrogenase (NADP+) / methenyltetrahydrofolate cyclohydrolase: folD.
* 5,10-Methylenetetrahydrofolate => 5-Methyltetrahydrofolate. 5-Methyltetrahydrofolate + NAD+ <=> 5,10-Methylenetetrahydrofolate + NADH + H+ (R07168, EC 1.5.1.54). Catalysed by methylenetetrahydrofolate reductase (NADH): POS17_5735.
* Propanoyl-CoA => Propenoyl-CoA. Electron-transferring flavoprotein + Propanoyl-CoA <=> Reduced electron-transferring flavoprotein + Propenoyl-CoA (R04432, EC 1.3.8.1). Catalysed by butyryl-CoA dehydrogenase: POS17_3070.
* 3-Oxopropanoate => Acetyl-CoA. 3-Oxopropanoate + CoA + NAD+ <=> Acetyl-CoA + CO2 + NADH + H+ (R00705, EC 1.2.1.18, 1.2.1.27). Catalysed by malonate-semialdehyde dehydrogenase (acetylating) / methylmalonate-semialdehyde dehydrogenase: mmsA2 (POS17_0727), mmsA (POS17_0736), POS17_2593.
* 3-Oxopropanoate => Acetyl-CoA. 3-Oxopropanoate + CoA + NADP+ <=> Acetyl-CoA + CO2 + NADPH + H+ (R00706, EC 1.2.1.18). Catalysed by malonate-semialdehyde dehydrogenase (acetylating) / methylmalonate-semialdehyde dehydrogenase: mmsA2, mmsA, POS17_2593.
* 2-Dehydro-3-deoxy-D-gluconate => 2-Dehydro-3-deoxy-6-phospho-D-gluconate. ATP + 2-Dehydro-3-deoxy-D-gluconate <=> ADP + 2-Dehydro-3-deoxy-6-phospho-D-gluconate (R01541, EC 2.7.1.45). Catalysed by 2-dehydro-3-deoxygluconokinase: POS17_3746.
* Oxaloacetate => Phosphoenolpyruvate. ATP + Oxaloacetate <=> ADP + Phosphoenolpyruvate + CO2 (R00341, EC 4.1.1.49). Catalysed by phosphoenolpyruvate carboxykinase (ATP): POS17_0289.
* (S)-Malate <=> Pyruvate + CO2. (S)-Malate + NADP+ <=> Pyruvate + CO2 + NADPH + H+ (R00216, EC 1.1.1.40). Catalysed by malate dehydrogenase (oxaloacetate-decarboxylating)(NADP+): POS17_0434.
* D-Ribose 5-phosphate <=> 5-Phospho-alpha-D-ribose 1-diphosphate. ATP + D-Ribose 5-phosphate <=> AMP + 5-Phospho-alpha-D-ribose 1-diphosphate (R01049, EC 2.7.6.1). Catalysed by ribose-phosphate pyrophosphokinase: POS17_5127.
* Pyruvate => Acetyl-CoA. Pyruvate + CoA + NAD+ <=> Acetyl-CoA + CO2 + NADH + H+ (R00209, EC 1.2.1.104). Catalysed by pyruvate dehydrogenase E1 component: aceE (POS17_0502); dihydrolipoyl dehydrogenase: lpdA_2, lpdA_1, POS17_2533; pyruvate dehydrogenase E2 component (dihydrolipoyllysine-residue acetyltransferase): aceF (POS17_0501), POS17_2115.
* Crotonoyl-CoA => Butanoyl-CoA. Butanoyl-CoA + NAD+ <=> Crotonoyl-CoA + NADH + H+ (R01171, EC 1.3.1.44). Catalysed by enoyl-[acyl-carrier protein] reductase / trans-2-enoyl-CoA reductase (NAD+): POS17_2731.
* Butanoyl-CoA => Crotonoyl-CoA. Butanoyl-CoA + FAD <=> FADH2 + Crotonoyl-CoA (R01175, EC 1.3.8.1). Catalysed by butyryl-CoA dehydrogenase: POS17_3070.
* (S)-3-Hydroxybutanoyl-CoA <=> Acetoacetyl-CoA. (S)-3-Hydroxybutanoyl-CoA + NADP+ <=> Acetoacetyl-CoA + NADPH + H+ (R01976, EC 1.1.1.157). Catalysed by 3-hydroxybutyryl-CoA dehydrogenase: POS17_2109, paaC (POS17_3134).
* D-Glyceraldehyde 3-phosphate => 3-Phospho-D-glycerate. D-Glyceraldehyde 3-phosphate + NADP+ + H2O <=> 3-Phospho-D-glycerate + NADPH + H+ (R01058, EC 1.2.1.9). Catalysed by glyceraldehyde-3-phosphate dehydrogenase (NADP+): POS17_3876.
* 2-Oxoglutarate => Succinyl-CoA. 2-Oxoglutarate + CoA + NAD+ <=> Succinyl-CoA + CO2 + NADH + H+ (R08549, EC 1.2.1.105). Catalysed by 2-oxoglutarate dehydrogenase E1 component: sucA; dihydrolipoyl dehydrogenase: lpdA_2, lpdA_1, POS17_2533; 2-oxoglutarate dehydrogenase E2 component (dihydrolipoamide succinyltransferase): POS17_1740.
* alpha-D-Glucose 6-phosphate <=> beta-D-Fructose 6-phosphate (R02740, EC 5.3.1.9). Catalysed by glucose-6-phosphate isomerase: pgi.
* L-Serine => Ammonia + Pyruvate. L-Serine <=> Pyruvate + Ammonia (R00220, EC 4.3.1.17, 4.3.1.19). Catalysed by L-serine dehydratase: POS17_0986, tdcG (POS17_4708), POS17_5697; threonine dehydratase: ilvA_1 (POS17_3101), POS17_3519, POS17_5849.
* Ammonia => Carbamoyl phosphate. ATP + Ammonia + HCO3- <=> ADP + Carbamoyl phosphate + H2O (R00150, EC 2.7.2.2). Catalysed by carbamate kinase: arcC-2 (POS17_4703).
* Formate => CO2. Formate + NAD+ <=> H+ + CO2 + NADH (R00519, EC 1.17.1.9). Catalysed by formate dehydrogenase major subunit: fdhA (POS17_0326); formate dehydrogenase iron-sulfur subunit: fdsB (POS17_0327); formate dehydrogenase subunit delta: POS17_0325; formate dehydrogenase subunit gamma: fdsG (POS17_0328).
* D-Gluconic acid => 6-Phospho-D-gluconate. ATP + D-Gluconic acid <=> ADP + 6-Phospho-D-gluconate (R01737, EC 2.7.1.12). Catalysed by gluconokinase: gntK-2 (POS17_4647).
* Formaldehyde => Formate. S-Formylglutathione + H2O <=> Formate + Glutathione (R00527, EC 3.1.2.12). Catalysed by S-formylglutathione hydrolase: POS17_1206.
* Formaldehyde => Formate. Formaldehyde + NAD+ + H2O <=> Formate + NADH + H+ (R00604, EC 1.2.1.46). Catalysed by glutathione-independent formaldehyde dehydrogenase: POS17_5657.
* Formaldehyde => Formate. S-(Hydroxymethyl)glutathione + NAD+ <=> S-Formylglutathione + NADH + H+ (R06983, EC 1.1.1.284). Catalysed by S-(hydroxymethyl)glutathione dehydrogenase / alcohol dehydrogenase: POS17_1205.
* Formaldehyde => 5,10-Methylenetetrahydromethanopterin. 5,6,7,8-Tetrahydromethanopterin + Formaldehyde <=> 5,10-Methylenetetrahydromethanopterin + H2O (R08058, EC 4.2.1.147). Catalysed by 5,6,7,8-tetrahydromethanopterin hydro-lyase: POS17_3724.

The pathway described above: Carbon metabolism - Pseudomonas sp. Os17
KEGG pathway psos01200
Class: Pathway map

Modules complete in this genome:
* Serine biosynthesis, glycerate-3P => serine (M00020)
* Cysteine biosynthesis, serine => cysteine (M00021)
* Citrate cycle, first carbon oxidation, oxaloacetate => 2-oxoglutarate (M00010)
* Citrate cycle, second carbon oxidation, 2-oxoglutarate => oxaloacetate (M00011)
* Glycolysis, core module involving three-carbon compounds (M00002)
* Pentose phosphate pathway (Pentose phosphate cycle) (M00004)
* PRPP biosynthesis, ribose-5P => PRPP (M00005)
* Pentose phosphate pathway, oxidative phase, glucose-6P => ribulose-5P (M00006)
* Pentose phosphate pathway, non-oxidative phase, fructose-6P => ribose-5P (M00007)
* Entner-Doudoroff pathway, glucose-6P => glyceraldehyde-3P + pyruvate (M00008)
* Citrate cycle (TCA cycle, Krebs cycle) (M00009)
* Glycine cleavage system (M00621)
* Pyruvate oxidation, pyruvate => acetyl-CoA (M00307)
* Methylcitrate cycle (M00982)
